Cardiolipin Biosynthesis CL(18:3(9Z,12Z,15Z)/20:4(8Z,11Z,14Z,17Z)/20:4(8Z,11Z,14Z,17Z)/20:4(8Z,11Z,14Z,17Z)) (SMP0099909, PW100932)

Organism: Drosophila melanogaster
Category: Metabolic

Description:
Cardiolipin (CL) is an important component of the inner mitochondrial membrane where it constitutes about 20% of the total lipid composition. It is essential for the optimal function of numerous enzymes that are involved in mitochondrial energy metabolism (Wikipedia). Cardiolipin biosynthesis occurs mainly in the mitochondria, but there also exists an alternative synthesis route for CDP-diacylglycerol that takes place in the endoplasmic reticulum. This second route may supplement this pathway. All membrane-localized enzymes are coloured dark green in the image. First, dihydroxyacetone phosphate (or glycerone phosphate) from glycolysis is used by the cytosolic enzyme glycerol-3-phosphate dehydrogenase [NAD(+)] to synthesize sn-glycerol 3-phosphate. Second, the mitochondrial outer membrane enzyme glycerol-3-phosphate acyltransferase esterifies an acyl-group to the sn-1 position of sn-glycerol 3-phosphate to form 1-acyl-sn-glycerol 3-phosphate (lysophosphatidic acid or LPA). Third, the enzyme 1-acyl-sn-glycerol-3-phosphate acyltransferase converts LPA into phosphatidic acid (PA or 1,2-diacyl-sn-glycerol 3-phosphate) by esterifying an acyl-group to the sn-2 position of the glycerol backbone. PA is then transferred to the inner mitochondrial membrane to continue cardiolipin synthesis. Fourth, magnesium-dependent phosphatidate cytidylyltransferase catalyzes the conversion of PA into CDP-diacylglycerol. Fifth, CDP-diacylglycerol--glycerol-3-phosphate 3-phosphatidyltransferase synthesizes phosphatidylglycerophosphate (PGP). Sixth, phosphatidylglycerophosphatase and protein-tyrosine phosphatase dephosphorylates PGP to form phosphatidylglycerol (PG). Last, cardiolipin synthase catalyzes the synthesis of cardiolipin by transferring a phosphatidyl group from a second CDP-diacylglycerol to PG. It requires a divalent metal cation cofactor.

Proteins:
Phosphatidate cytidylyltransferase (CdsA-RA, B6IDT4); BcDNA.GH07066 (mino, Q9Y137); 1-acyl-sn-glycerol-3-phosphate acyltransferase (Agpat1, Q9VYJ4); Glycerol-3-phosphate dehydrogenase [NAD(+)], cytoplasmic (Gpdh, Q9VML0); CDP-diacylglycerol--glycerol-3-phosphate 3-phosphatidyltransferase (PL D, Q9VE36); Phosphatidylglycerophosphatase and protein-tyrosine phosphatase 1 (PTPMT1, Q9VCI6); Probable cardiolipin synthase (CMP-forming) (CLS, Q9VBN4)

Metabolites:
CDP-DG(18:3(9Z,12Z,15Z)/20:4(8Z,11Z,14Z,17Z)); CDP-DG(20:4(8Z,11Z,14Z,17Z)/20:4(8Z,11Z,14Z,17Z)); CL(18:3(9Z,12Z,15Z)/20:4(8Z,11Z,14Z,17Z)/20:4(8Z,11Z,14Z,17Z)/20:4(8Z,11Z,14Z,17Z)); Coenzyme A; Cytidine monophosphate; Cytidine triphosphate; Dihydroxyacetone phosphate; Eicosatetraenoyl-CoA; Glycerol 3-phosphate; Hydrogen Ion; LPA(18:3(9Z,12Z,15Z)/0:0); NAD; NADH; PA(18:3(9Z,12Z,15Z)/20:4(8Z,11Z,14Z,17Z)); PG(18:3(9Z,12Z,15Z)/20:4(8Z,11Z,14Z,17Z)); PGP(18:3(9Z,12Z,15Z)/20:4(8Z,11Z,14Z,17Z)); Phosphate; Pyrophosphate; Water; alpha-Linolenoyl-CoA

Reactions and transport:
1. NADH + Dihydroxyacetone phosphate + Hydrogen Ion => NAD + Glycerol 3-phosphate; catalysed by Glycerol-3-phosphate dehydrogenase [NAD(+)], cytoplasmic (Gpdh)
2. alpha-Linolenoyl-CoA + Glycerol 3-phosphate => Coenzyme A + LPA(18:3(9Z,12Z,15Z)/0:0); catalysed by BcDNA.GH07066 (mino)
3. LPA(18:3(9Z,12Z,15Z)/0:0) + Eicosatetraenoyl-CoA => Coenzyme A + PA(18:3(9Z,12Z,15Z)/20:4(8Z,11Z,14Z,17Z)); catalysed by 1-acyl-sn-glycerol-3-phosphate acyltransferase (Agpat1)
4. Transport: PA(18:3(9Z,12Z,15Z)/20:4(8Z,11Z,14Z,17Z)) [Mitochondrial Outer Membrane] => PA(18:3(9Z,12Z,15Z)/20:4(8Z,11Z,14Z,17Z)) [Mitochondrial Inner Membrane]
5. Cytidine triphosphate + PA(18:3(9Z,12Z,15Z)/20:4(8Z,11Z,14Z,17Z)) => CDP-DG(18:3(9Z,12Z,15Z)/20:4(8Z,11Z,14Z,17Z)) + Pyrophosphate; catalysed by Phosphatidate cytidylyltransferase (CdsA-RA); EC 2.7.7.41
6. CDP-DG(18:3(9Z,12Z,15Z)/20:4(8Z,11Z,14Z,17Z)) + Glycerol 3-phosphate => Cytidine monophosphate + PGP(18:3(9Z,12Z,15Z)/20:4(8Z,11Z,14Z,17Z)); catalysed by CDP-diacylglycerol--glycerol-3-phosphate 3-phosphatidyltransferase (PL D); EC 2.7.8.5
7. Water + PGP(18:3(9Z,12Z,15Z)/20:4(8Z,11Z,14Z,17Z)) => Phosphate + PG(18:3(9Z,12Z,15Z)/20:4(8Z,11Z,14Z,17Z)); catalysed by Phosphatidylglycerophosphatase and protein-tyrosine phosphatase 1 (PTPMT1)
8. CDP-DG(20:4(8Z,11Z,14Z,17Z)/20:4(8Z,11Z,14Z,17Z)) + PG(18:3(9Z,12Z,15Z)/20:4(8Z,11Z,14Z,17Z)) => Cytidine monophosphate + CL(18:3(9Z,12Z,15Z)/20:4(8Z,11Z,14Z,17Z)/20:4(8Z,11Z,14Z,17Z)/20:4(8Z,11Z,14Z,17Z)); catalysed by Probable cardiolipin synthase (CMP-forming) (CLS)

Linked pathways:
Glycolysis via Dihydroxyacetone phosphate